Aflatoxin biosynthesis in Zygosaccharomyces rouxii (strain ATCC 2623 / CBS 732 / NBRC 1130 / NCYC 568 / NRRL Y-229)
Subsystem of Path2Models BMID000000140682, a genome-scale metabolic model of Zygosaccharomyces rouxii (strain ATCC 2623 / CBS 732 / NBRC 1130 / NCYC 568 / NRRL Y-229). It holds 1 reaction and 1 gene.
The model assigns no subsystems; reactions are grouped by the KEGG pathway of their KEGG reaction, so a group may be only a fragment of its pathway. Arrows are two-way because the pipeline did not curate directions.

- H(+) + malonyl-CoA(5-) + ADP + phosphate <=> acetyl-CoA(4-) + ATP + bicarbonate in the intracellular. Acetyl-CoA:carbon-dioxide ligase (ADP-forming) (EC 6.4.1.2), encoded by ZYRO0D08910g.